Desulfovibrio_3 (cgj-tang/MAMBO_MCMC_run): Limonene and pinene degradation
Organism: Nitratidesulfovibrio vulgaris RCH1
3 reactions and 2 genes.
The model file names no subsystems; reactions are grouped by the subsystem or pathway that their identifiers have in BiGG, VMH, KEGG or MetaCyc, so a group may be only a fragment of its pathway.

reaction | equation | compartment | EC | gene rule | PMID
rxn04271_c0: trans-2-Methyl-5-isopropylhexa-2,5-dienal dehydrogenase | H2O + NAD + trans-2-Methyl-5-isopropylhexa-2,5-dienal <=> NADH + 2 H+ + trans-2-Methyl-5-isopropylhexa-2,5-dienoic acid | cytosol_0 | 1.2.1.- | fig|573059.4.peg.2983 | -
rxn04270_c0: cis-2-Methyl-5-isopropylhexa-2,5-dienal dehydrogenase | H2O + NAD + cis-2-Methyl-5-isopropylhexa-2,5-dienal <=> NADH + 2 H+ + cis-2-Methyl-5-isopropylhexa-2,5-dienoic acid | cytosol_0 | 1.2.1.- | fig|573059.4.peg.2983 | -
rxn04238_c0: rxn04238 | H2O + 4-Isopropenyl-2-oxy-cyclohexanecarboxyl-CoA <=> H+ + 3-Isopropenylpimelyl-CoA | cytosol_0 | 3.7.1.- | fig|573059.4.peg.3102 | -